One subsystem of iEcDH1_1363 (pascalaldo/bigg_models_data), a genome-scale metabolic model of an organism or community that the file does not name: 14 reactions and 21 genes.

1. fumarate reductase, EC 1.3.99.1
   Fumarate + 2-Demethylmenaquinol 8 → Succinate + 2-Demethylmenaquinone 8  (cytosol)
   Genes: EcDH1_3839 and EcDH1_3838 and EcDH1_3837 and EcDH1_3836

2. succinyl-CoA synthetase (ADP-forming), EC 6.2.1.5
   Succinate + CoA + ATP ⇌ Phosphate + ADP + Succinyl-CoA  (cytosol)
   Genes: EcDH1_2908 and EcDH1_2907

3. fumarase, EC 4.2.1.2
   H2O + Fumarate ⇌ L-Malate  (cytosol)
   Genes: EcDH1_2031 or EcDH1_2032

4. malate dehydrogenase, EC 1.1.1.299, 1.1.1.37
   L-Malate + NAD+ ⇌ Oxaloacetate + NADH + H+  (cytosol)
   Genes: EcDH1_0470

5. citrate synthase, EC 2.3.3.1, 2.3.3.16, 2.3.3.3
   Oxaloacetate + H2O + Acetyl-CoA → CoA + Citrate + H+  (cytosol)
   Genes: EcDH1_2916

6. aconitase (half-reaction A, Citrate hydro-lyase), EC 4.2.1.3
   Citrate ⇌ H2O + cis-Aconitate  (cytosol)
   Genes: EcDH1_3484 or EcDH1_2371

7. aconitase (half-reaction B, Isocitrate hydro-lyase), EC 4.2.1.3
   H2O + cis-Aconitate ⇌ Isocitrate  (cytosol)
   Genes: EcDH1_3484 or EcDH1_2371

8. isocitrate dehydrogenase (NADP), EC 1.1.1.42
   Isocitrate + NADP+ ⇌ 2-Oxoglutarate + CO2 + NADPH  (cytosol)
   Genes: EcDH1_2511

9. 2-Oxogluterate dehydrogenase, EC 1.2.1.52, 1.2.4.2, 1.8.1.4
   CoA + 2-Oxoglutarate + NAD+ → NADH + CO2 + Succinyl-CoA  (cytosol)
   Genes: EcDH1_3486 and EcDH1_2910 and EcDH1_2909

10. Citrate lyase, EC 4.1.3.6
   Citrate → Oxaloacetate + Acetate  (cytosol)
   Genes: (EcDH1_3010 and EcDH1_3009 and EcDH1_3008) and EcDH1_3011

11. malate oxidase, EC 1.1.5.4
   L-Malate + O2 ⇌ Oxaloacetate + Hydrogen peroxide  (cytosol)

12. Malate dehydrogenase (ubiquinone 8 as acceptor)
   L-Malate + Ubiquinone-8 → Oxaloacetate + Ubiquinol-8  (cytosol)
   Genes: EcDH1_1448

13. Malate dehydrogenase (menaquinone 8 as acceptor)
   L-Malate + Menaquinone 8 → Oxaloacetate + Menaquinol 8  (cytosol)
   Genes: EcDH1_1448

14. fumarate reductase
   Menaquinol 8 + Fumarate → Succinate + Menaquinone 8  (cytosol)
   Genes: EcDH1_3839 and EcDH1_3838 and EcDH1_3837 and EcDH1_3836

Genes: EcDH1_3484, EcDH1_2371, EcDH1_3486, EcDH1_2910, EcDH1_2909, EcDH1_3010, EcDH1_3009, EcDH1_3008, EcDH1_3011, EcDH1_2916, EcDH1_3839, EcDH1_3838, EcDH1_3837, EcDH1_3836, EcDH1_2031, EcDH1_2032, EcDH1_2511, EcDH1_0470, EcDH1_1448, EcDH1_2908, EcDH1_2907

Subsystem: Citric Acid Cycle